Gut microbiome atlas model msp_0377: Butanoate metabolism
Organism: Bacteroides barnesiae (metagenomic species pangenome msp_0377)
10 reactions.
The model file names no subsystems; reactions are grouped by the subsystem or pathway that their identifiers have in BiGG, VMH, KEGG or MetaCyc, so a group may be only a fragment of its pathway.

reaction | equation | compartment | EC | gene rule | PMID
butyraldehyde:NAD+ oxidoreductase (CoA-acetylating) | NAD + CoA + Butanal → NADH + H+ + Butyryl-CoA | cytosol | 1.2.1.10, 1.2.1.57 | - | -
Butanoyl-CoA:orthophosphate butanoyltransferase | Phosphate + H+ + Butyryl-CoA ⇌ CoA + Butanoylphosphate | cytosol | 2.3.1.19 | - | -
ATP:butyrate 1-phosphotransferase | ADP + Butanoylphosphate → ATP + H+ + Butyrate | cytosol | 2.7.2.7 | - | -
4-Hydroxybutanoate:NAD+ oxidoreductase | NADH + H+ + 4-Oxobutanoate → NAD + 4-Hydroxybutanoate | cytosol | 1.1.1.61 | - | -
acetyl-CoA: 4-hydroxybutanoate CoA transferase | Acetyl-CoA + 4-Hydroxybutanoate ⇌ Acetate + 4-Hydroxybutyryl-CoA | cytosol | 2.8.3.- | - | -
4-hydroxybutyryl-CoA dehydratase | 4-Hydroxybutyryl-CoA ⇌ H2O + 3-Butenoyl-CoA | cytosol | 4.2.1.120 | - | -
Vinylacetyl-CoA delta3-delta2-isomerase | 3-Butenoyl-CoA ⇌ Crotonyl-CoA | cytosol | 5.3.3.3 | - | -
Acetoin:NAD+ oxidoreductase | NADH + H+ + DTYL → NAD + ACTN | cytosol | 1.1.1.5, 1.1.1.4 | - | -
(S,S)-Butane-2,3-diol:NAD+ oxidoreductase | NADH + H+ + ACTN → NAD + (S,S)-2,3-Butanediol | cytosol | 1.1.1.76 | - | -
(R,R)-Butane-2,3-diol:NAD+ oxidoreductase | NAD + BDOH ⇌ NADH + H+ + ACTN | cytosol | 1.1.1.4 | - | -